NT5038 (franciscozorrilla/melanie_screen_GEMs): Pyrimidine metabolism
Organism: an organism or community that the file does not name
4 reactions and 3 genes.
The model file names no subsystems; reactions are grouped by the subsystem or pathway that their identifiers have in BiGG, VMH, KEGG or MetaCyc, so a group may be only a fragment of its pathway.

- DCMP + H+ + H2O ⇌ DUMP + Ammonium in the cytosol. DCMP deaminase (EC 3.5.4.12), encoded by NZ_LR793266_1_1641.
- Cytosine + Alpha-D-Ribose 1-phosphate → Cytidine + Phosphate in the cytosol. Pyrimidine-nucleoside phosphorylase (cytosine) (EC 2.4.2.2), encoded by NZ_LR793266_1_1060.
- Cytidine + ITP → CMP + H+ + IDP in the cytosol. ITP:cytidine 5'-phosphotransferase (EC 2.7.1.48), encoded by NZ_LR793266_1_685.
- ITP + Uridine → H+ + IDP + UMP in the cytosol. Uridine kinase (ITP:Uridine) (EC 2.7.1.48), encoded by NZ_LR793266_1_685.